Saccharomyces cerevisiae-O-971.6200882588859 (SandraCastilloPriego/CarveFungi): Glycerophospholipid metabolism
Organism: Saccharomyces cerevisiae
23 reactions and 12 genes.
The model file names no subsystems; reactions are grouped by the subsystem or pathway that their identifiers have in BiGG, VMH, KEGG or MetaCyc, so a group may be only a fragment of its pathway.

reaction | equation | compartment | EC | gene rule | PMID
sn-Glycerol-3-phosphate:NAD+ 2-oxidoreductase (1.1.1.8|1.1.1.94) | glycerone phosphate + H+ + NADH(2-) => sn-glycerol 3-phosphate(2-) + NAD(1-) | cytosol | 1.1.1.8, 1.1.1.94 | NP_010617.1 | -
sn-Glycerol-3-phosphate:NAD+ 2-oxidoreductase (1.1.1.8|1.1.1.94) | glycerone phosphate + H+ + NADH(2-) => sn-glycerol 3-phosphate(2-) + NAD(1-) | mitochondrion | 1.1.1.8, 1.1.1.94 | NP_014582.1 | -
CDP-diacylglycerol:sn-glycerol-3-phosphate 3-phosphatidyltransferase (2.7.8.5) | CDP-diacylglycerol(2-) + sn-glycerol 3-phosphate(2-) => CMP(2-) + 1-(3-sn-phosphatidyl)-sn-glycerol 3-phosphate + H+ | mitochondrion | 2.7.8.5 | NP_009923.2 | -
Phosphatidylglycerophosphate phosphohydrolase (3.1.3.27) | H2O + 1-(3-sn-phosphatidyl)-sn-glycerol 3-phosphate => phosphatidylglycerol(1-) + phosphate | mitochondrion | 3.1.3.27 | - | -
S-adenosyl-L-methionine:phosphatidylethanolamine N-methyltransferase (2.1.1.17) | S-adenosyl-L-methionine zwitterion + phosphatidylethanolamine zwitterion <=> S-adenosyl-L-homocysteine zwitterion + 2 H+ + phosphatidyl-N-methylethanolamine | endoplasmic reticulum | 2.1.1.17 | - | -
S-adenosyl-L-methionine:phosphatidyl-N-methylethanolamine N-methyltransferase (2.1.1.16|2.1.1.71) | S-adenosyl-L-methionine zwitterion + phosphatidyl-N-methylethanolamine <=> S-adenosyl-L-homocysteine zwitterion + 2 H+ + phosphatidyl-N,N-dimethylethanolamine | endoplasmic reticulum | 2.1.1.16, 2.1.1.71 | - | -
S-adenosyl-L-methionine:phosphatidyl-N-dimethylethanolamine N-methyltransferase (2.1.1.16|2.1.1.71) | S-adenosyl-L-methionine zwitterion + phosphatidyl-N,N-dimethylethanolamine <=> S-adenosyl-L-homocysteine zwitterion + H+ + 1,2-diacyl-sn-glycero-3-phosphocholine | endoplasmic reticulum | 2.1.1.16, 2.1.1.71 | - | -
Acyl-CoA:1-acyl-sn-glycero-3-phosphoethanolamine O-acyltransferase (2.3.1.23) | phosphatidylethanolamine zwitterion + coenzyme A(4-) => 1-acyl-sn-glycero-3-phosphoethanolamine + acyl-CoA + 2 H+ | endoplasmic reticulum | 2.3.1.23 | - | -
1-Acyl-sn-glycero-3-phosphoethanolamine aldehydohydrolase (3.1.1.5) | 1-acyl-sn-glycero-3-phosphoethanolamine + H2O => fatty acid + sn-glycero-3-phosphoethanolamine zwitterion | endoplasmic reticulum | 3.1.1.5 | - | -
CTP:1.2-diacyl-sn-glycerol 3-phosphotransferase (2.7.1.174) | 1,2-diacyl-sn-glycerol + CTP(4-) => CDP(3-) + H+ + phosphatidate | endoplasmic reticulum | 2.7.1.174 | - | -
CTP:choline-phosphate cytidylyltransferase (2.7.7.15) | choline phosphate(1-) + CTP(4-) + H+ => CDP-choline(1-) + diphosphate(3-) | nucleus | 2.7.7.15 | NP_011718.1 | -
CTP:phosphatidate cytidyltransferase (2.7.7.41) | CTP(4-) + H+ + phosphatidate => CDP-diacylglycerol(2-) + diphosphate(3-) | mitochondrion | 2.7.7.41 | - | -
phosphatidylcholine 2-acylhydrolase (3.1.1.4) | H2O + 1,2-diacyl-sn-glycero-3-phosphocholine => 1-O-acyl-sn-glycero-3-phosphocholine(1+) + fatty acid | cytosol | 3.1.1.4 | NP_013015.1 | -
1-Acyl-sn-glycero-3-phosphocholine acylhydrolase (3.1.1.5) | 1-O-acyl-sn-glycero-3-phosphocholine(1+) + H2O => fatty acid + sn-glycero-3-phosphocholine + H+ | cytosol | 3.1.1.5 | NP_013652.1 | -
sn-Glycero-3-phosphocholine glycerophosphohydrolase (3.1.4.2|3.1.4.46) | sn-glycero-3-phosphocholine + H2O => choline + sn-glycerol 3-phosphate(2-) + H+ | cytosol | 3.1.4.2, 3.1.4.46 | NP_015215.1 | -
ATP:choline phosphotransferase (2.7.1.32) | ATP(4-) + choline => ADP(3-) + choline phosphate(1-) + H+ | cytosol | 2.7.1.32 | NP_010431.3 or NP_013234.1 | -
phosphatidylcholine phosphatidohydrolase (3.1.4.4) | H2O + 1,2-diacyl-sn-glycero-3-phosphocholine => choline + phosphatidate + 2 H+ | cytosol | 3.1.4.4 | NP_012956.3 | -
CTP:phosphatidate cytidyltransferase (2.7.7.41) | CTP(4-) + H+ + phosphatidate => CDP-diacylglycerol(2-) + diphosphate(3-) | cytosol | 2.7.7.41 | NP_009585.1 | -
Phsophatidyl-L-serine carboxy-lyase (4.1.1.65) | H+ + 3-sn-phosphatidyl-L-serine(1-) => CO2 + phosphatidylethanolamine zwitterion | cytosol | 4.1.1.65 | NP_011686.1 | -
phosphatidylethanolamine 2-acylhydrolase (3.1.1.4) | phosphatidylethanolamine zwitterion + H2O => 1-acyl-sn-glycero-3-phosphoethanolamine + fatty acid | cytosol | 3.1.1.4 | NP_013015.1 | -
1-Acyl-sn-glycero-3-phosphoethanolamine aldehydohydrolase (3.1.1.5) | 1-acyl-sn-glycero-3-phosphoethanolamine + H2O => fatty acid + sn-glycero-3-phosphoethanolamine zwitterion | cytosol | 3.1.1.5 | NP_013652.1 | -
sn-Glycero-3-phosphoethanolamine glycerophosphohydrolase (3.1.4.2|3.1.4.46) | sn-glycero-3-phosphoethanolamine zwitterion + H2O => ethanolaminium(1+) + sn-glycerol 3-phosphate(2-) + H+ | cytosol | 3.1.4.2, 3.1.4.46 | NP_015215.1 | -
ATP:ethanolamine O-phosphotransferase (2.7.1.82) | ATP(4-) + ethanolaminium(1+) => ADP(3-) + O-phosphonatoethanaminium(1-) + H+ | cytosol | 2.7.1.82 | NP_010431.3 or NP_013234.1 | -

Genes: NP_010617.1, NP_014582.1, NP_010431.3, NP_013234.1, NP_011718.1, NP_009585.1, NP_009923.2, NP_013015.1, NP_013652.1, NP_015215.1, NP_012956.3, NP_011686.1